One subsystem of Path2Models BMID000000140513, a genome-scale metabolic model of Sus scrofa: 7 reactions and 5 genes.
The model assigns no subsystems; reactions are grouped by the KEGG pathway of their KEGG reaction, so a group may be only a fragment of its pathway. Arrows are two-way because the pipeline did not curate directions.

1. L-2-aminoadipate-6-semialdehyde:NAD(P)+ 6-oxidoreductase, EC 1.2.1.31
   H(+) + L-2-aminoadipate + ATP ⇌ diphosphate(3-) + L-Aminoadipate_adenylate  (intracellular)
   Genes: 100515532

2. L-2-Aminoadipate-6-semialdehyde:NAD(P)+ 6-oxidoreductase, EC 1.2.1.31
   L-Aminoadipate_adenylate + Holo-Lys2 ⇌ H(+) + AMP + alpha-Aminoadipoyl-S-acyl enzyme  (intracellular)
   Genes: 100515532

3. L-2-Aminoadipate-6-semialdehyde:NAD(P)+ 6-oxidoreductase, EC 1.2.1.31
   H(+) + alpha-Aminoadipoyl-S-acyl enzyme + NADPH ⇌ allysine zwitterion + NADP(+) + Holo-Lys2  (intracellular)
   Genes: 100515532

4. N6-(L-1,3-Dicarboxypropyl)-L-lysine:NADP+ oxidoreductase, EC 1.5.1.10, 1.5.1.9
   H2O + L-saccharopine + NADP(+) ⇌ H(+) + allysine zwitterion + NADPH + L-glutamate  (intracellular)
   Genes: AASS

5. L-2-aminoadipate:2-oxoglutarate aminotransferase, EC 2.6.1.39
   2-oxoglutarate + L-2-aminoadipate ⇌ 2-oxoadipate(2-) + L-glutamate  (intracellular)
   Genes: AADAT

6. 2-Hydroxybutane-1,2,4-tricarboxylate hydro-lyase, EC 4.2.1.114, 4.2.1.36, 4.2.1.79
   H2O + but-1-ene-1,2,4-tricarboxylate ⇌ (2R)-homocitrate  (intracellular)
   Genes: ACO1 or ACO2

7. N6-(L-1,3-Dicarboxypropyl)-L-lysine:NAD+ oxidoreductase (L-lysine-forming), EC 1.5.1.7
   H2O + L-saccharopine + NAD(+) ⇌ H(+) + NADH(2-) + 2-oxoglutarate + L-lysinium(1+)  (intracellular)
   Genes: AASS

Subsystem: Lysine biosynthesis